Phosphonate and phosphinate metabolism in Dickeya dadantii (strain Ech703)
Subsystem of Path2Models BMID000000141100, a genome-scale metabolic model of Dickeya dadantii (strain Ech703). It holds 6 reactions and 9 genes.
The model assigns no subsystems; reactions are grouped by the KEGG pathway of their KEGG reaction, so a group may be only a fragment of its pathway. Arrows are two-way because the pipeline did not curate directions.

1. Phosphonoacetate phosphonohydrolase (MNXR6705_i), EC 3.11.1.2
   H2O + hydrogen phosphonatoacetate(2-) <=> H(+) + acetate + phosphate  (intracellular)
   Genes: Dd703_2938

2. acetyl-CoA:demethylphosphinothricin N-acetyltransferase (MNXR18463_i), EC 2.3.1.-
   H(+) + CoA + N-acetyl demethylphosphinothricin <=> acetyl-CoA(4-) + demethyl-phosphinothricin  (intracellular)
   Genes: Dd703_2931

3. RXN0-6732.c (MNXR61426_i), EC 2.7.8.37
   H(+) + methylphosphonate + ATP <=> alpha-D-ribose 1-methylphosphonate 5-triphosphate + adenine  (intracellular)
   Genes: Dd703_1308 or Dd703_1309 or Dd703_1310 or Dd703_1313

4. RXN0-6733.c (MNXR61427_i), EC 3.6.1.63
   2 H(+) + diphosphate(3-) + alpha-D-ribose 1-methylphosphonate 5-phosphate <=> alpha-D-ribose 1-methylphosphonate 5-triphosphate + H2O  (intracellular)
   Genes: Dd703_1314

5. alpha-D-Ribose 1-methylphosphonate 5-phosphate <=> alpha-D-Ribose-1,2-cyclic-phosphate-5-phosphate + Methane (R10204_i), EC 4.7.1.1
   alpha-D-ribose 1-methylphosphonate 5-phosphate <=> kegg_C20440 + methane  (intracellular)
   Genes: Dd703_1311

6. alpha-D-Ribose-1,2-cyclic-phosphate-5-phosphate + H2O <=> D-Ribose 1,5-bisphosphate (R10205_i), EC 3.1.4.55
   kegg_C20440 + H2O <=> alpha-D-ribose 1,5-bisphosphate  (intracellular)
   Genes: Dd703_1316

Genes: Dd703_2938, Dd703_2931, Dd703_1308, Dd703_1309, Dd703_1310, Dd703_1313, Dd703_1314, Dd703_1311, Dd703_1316